One subsystem of AGORA2 Escherichia coli O45 H2 str 03 EN 705, a genome-scale metabolic model of Escherichia coli O45 H2 str 03 EN 705, version 2.01: 20 reactions and 24 genes.

1. Methyltransferase, EC 2.1.1.-
   5 Methyltetrahydropteroyltri L glutamate + S-Adenosyl-L-homocysteine + proton <-> S-Adenosyl-L-methionine + Tetrahydropteroyltri L glutamate  (cytosol)
   Genes: KEU_RS0106270

2. S-adenosylhomocysteine nucleosidase reversible, EC 3.2.2.9
   S-Adenosyl-L-homocysteine + Water <-> Adenine + S-Ribosyl-L-homocysteine  (cytosol)
   Genes: KEU_RS0100385 and KEU_RS0100385

3. S-ribosylhomocysteine cleavage enzyme, EC 4.4.1.21
   S-Ribosyl-L-homocysteine -> 4,5-dihydroxy-2,3-pentanedione + L-homocysteine  (cytosol)
   Genes: KEU_RS0122180

4. Cystathionine Beta-Synthase, EC 4.2.1.22
   L-homocysteine + L-serine -> L-cystathionine + Water  (cytosol)
   Genes: 1078033.4.4210_7.peg or 1078033.4.4217_5.peg

5. cystathionine b-lyase, EC 4.4.1.8
   L-cystathionine + Water -> L-homocysteine + Ammonium + Pyruvate  (cytosol)
   Genes: 1078033.4.1535_18.peg

6. Methionine Synthase, EC 2.1.1.13
   5-Methyltetrahydrofolate + L-homocysteine -> proton + L-methionine + 5,6,7,8-Tetrahydrofolate  (cytosol)
   Genes: 1078033.4.4520.peg

7. Methionine Adenosyltransferase, EC 2.5.1.6
   ATP + Water + L-methionine -> S-Adenosyl-L-methionine + hydrogenphosphate + Diphosphate  (cytosol)
   Genes: KEU_RS0111695

8. L-methionine-S-oxide reductase, reversible, EC 1.8.4.13, 1.8.4.14
   L-Methionine Sulfoxide + Reduced thioredoxin <-> Water + L-methionine + Oxidized thioredoxin  (cytosol)
   Genes: KEU_RS0119715

9. cysteine synthase (Thiosulfate), EC 2.5.1.47
   O-Acetyl-L-serine + Reduced thioredoxin + thiosulfate(2-) <-> Acetate + L-cysteine + proton + Sulfite + Oxidized thioredoxin  (cytosol)
   Genes: KEU_RS0121630

10. Cysteine Desulfhydrase, EC 4.4.1.1
   L-cysteine + Water -> Hydrogen sulfide + Ammonium + Pyruvate  (cytosol)
   Genes: KEU_RS0107605

11. cysteine synthase, EC 2.5.1.47
   O-Acetyl-L-serine + Hydrogen sulfide -> Acetate + L-cysteine + proton  (cytosol)
   Genes: 1078033.4.4210_7.peg or 1078033.4.4217_5.peg

12. O-Acetyl-L-homoserine succinate-lyase (adding cysteine), EC 2.5.1.48
   O-Acetyl-L-homoserine + L-cysteine -> Acetate + L-cystathionine + proton  (cytosol)
   Genes: 1078033.4.2736.peg

13. O-succinylhomoserine lyase reversible, EC 4.2.99.9
   L-cysteine + O-Succinyl-L-homoserine <-> L-cystathionine + proton + Succinate  (cytosol)
   Genes: KEU_RS0113745

14. O-succinylhomoserine lyase (elimination), reversible, EC 4.2.99.9
   Water + O-Succinyl-L-homoserine <-> 2-Oxobutanoate + proton + Ammonium + Succinate  (cytosol)
   Genes: KEU_RS0113745

15. 5 methyltetrahydropteroyltriglutamate homocysteine S methyltransferase, EC 2.1.1.14
   5 Methyltetrahydropteroyltri L glutamate + L-homocysteine -> L-methionine + Tetrahydropteroyltri L glutamate  (cytosol)
   Genes: 1078033.4.1264_18.peg

16. homoserine O-succinyltransferase, EC 2.3.1.46
   L-homoserine + Succinyl-CoA -> Coenzyme A + O-Succinyl-L-homoserine  (cytosol)
   Genes: 1078033.4.4527.peg

17. RE3009C
   Phosphoadenosine phosphosulfate + Reduced thioredoxin -> 2 proton + adenosine 3,5-bismonophosphate(4-) + Sulfite + Oxidized thioredoxin  (cytosol)
   Genes: unknown gene and KEU_RS0113380

18. Serine acetyltransferase (EC 2.3.1.30)
   Acetyl-CoA + L-serine -> O-Acetyl-L-serine + Coenzyme A  (cytosol)
   Genes: 1078033.4.1118_1.peg or 1078033.4.1909_1.peg or 1078033.4.2779_4.peg or 1078033.4.4909_1.peg

19. 2-keto-4-methylthiobutyrate transamination, EC 2.6.1.5, 2.6.1.57
   2-keto-4-methylthiobutyrate + L-glutamate -> 2-Oxoglutarate + L-methionine  (cytosol)
   Genes: KEU_RS0118175

20. L-Serine Ammonia-Lyase Ec:4.3.1.17
   L-serine -> Ammonium + Pyruvate  (cytosol)
   Genes: (KEU_RS0113200 or KEU_RS0127715 or KEU_RS0105625) and (KEU_RS0127715 or KEU_RS0105625 or KEU_RS0113200)

Subsystem: Methionine and cysteine metabolism